YK0001 (franciscozorrilla/melanie_screen_GEMs): Vitamins and Cofactor Biosynthesis
Organism: an organism or community that the file does not name
4 reactions and 2 genes.
The model file names no subsystems; reactions are grouped by the subsystem or pathway that their identifiers have in BiGG, VMH, KEGG or MetaCyc, so a group may be only a fragment of its pathway.

reaction | equation | compartment | EC | gene rule | PMID
Hydroxymethylpyrimidine kinase (CTP) | 4-Amino-5-hydroxymethyl-2-methylpyrimidine + CTP => 4-Amino-2-methyl-5-phosphomethylpyrimidine + CDP + H+ | cytosol | - | NZ_CP059048_1_1245 | -
Hydroxymethylpyrimidine kinase (UTP) | 4-Amino-5-hydroxymethyl-2-methylpyrimidine + UTP => 4-Amino-2-methyl-5-phosphomethylpyrimidine + H+ + UDP | cytosol | - | NZ_CP059048_1_1245 | -
Hydroxymethylpyrimidine kinase (GTP) | 4-Amino-5-hydroxymethyl-2-methylpyrimidine + GTP => 4-Amino-2-methyl-5-phosphomethylpyrimidine + GDP + H+ | cytosol | - | NZ_CP059048_1_1245 | -
Phosphopantothenate-cysteine ligase | D-4'-Phosphopantothenate + CTP + L-Cysteine => N-((R)-4-Phosphopantothenoyl)-L-cysteine + CDP + H+ + Phosphate | cytosol | 6.3.2.5 | NZ_CP059048_1_450 | -